# Cardiolipin Biosynthesis CL(a-13:0/a-21:0/a-15:0/a-17:0) (SMP0044650, PW045554)

Organism: Homo sapiens
Category: Disease

## Summary
Cardiolipin (CL) is an important component of the inner mitochondrial membrane where it constitutes about 20% of the total lipid composition. It is essential for the optimal function of numerous enzymes that are involved in mitochondrial energy metabolism. (Wikipedia) Cardiolipin biosynthesis occurs mainly in the mitochondria, but there also exists an alternative synthesis route for CDP-diacylglycerol that takes place in the endoplasmic reticulum. This second route may supplement this pathway. All membrane-localized enzymes are coloured dark green in the image. First, dihydroxyacetone phosphate (or glycerone phosphate) from glycolysis is used by the cytosolic enzyme glycerol-3-phosphate dehydrogenase [NAD(+)] to synthesize sn-glycerol 3-phosphate. Second, the mitochondrial outer membrane enzyme glycerol-3-phosphate acyltransferase esterifies an acyl-group to the sn-1 position of sn-glycerol 3-phosphate to form 1-acyl-sn-glycerol 3-phosphate (lysophosphatidic acid or LPA). Third, the enzyme 1-acyl-sn-glycerol-3-phosphate acyltransferase converts LPA into phosphatidic acid (PA or 1,2-diacyl-sn-glycerol 3-phosphate) by esterifying an acyl-group to the sn-2 position of the glycerol backbone. PA is then transferred to the inner mitochondrial membrane to continue cardiolipin synthesis. Fourth, magnesium-dependent phosphatidate cytidylyltransferase catalyzes the conversion of PA into CDP-diacylglycerol. Fifth, CDP-diacylglycerol--glycerol-3-phosphate 3-phosphatidyltransferase synthesizes phosphatidylglycerophosphate (PGP). Sixth, phosphatidylglycerophosphatase and protein-tyrosine phosphatase dephosphorylates PGP to form phosphatidylglycerol (PG). Last, cardiolipin synthase catalyzes the synthesis of cardiolipin by transferring a phosphatidyl group from a second CDP-diacylglycerol to PG. It requires a divalent metal cation cofactor. Newly synthesized cardiolipins undergo remodeling, a process carried out by the enzyme tafazzin. A mutated tafazzin gene disrupts this post-synthetic remodeling and causes Barth syndrome (BTHS), an X-linked human disease (PMID: 16973164). BTHS patients seem to lack acyl specificity and consequently, many potential cardiolipin species can exist (PMID: 16226238).

## Reactions
1. NADH + Dihydroxyacetone phosphate + Hydrogen Ion => NAD + Glycerol 3-phosphate; catalyst: Glycerol-3-phosphate dehydrogenase [NAD(+)], cytoplasmic (GPD1)
2. Anteisotridecanoyl-CoA + Glycerol 3-phosphate => Coenzyme A + LPA(a-13:0/0:0); catalyst: Glycerol-3-phosphate acyltransferase 1, mitochondrial (GPAM)
3. Anteisoheneicosanoyl-CoA + LPA(a-13:0/0:0) => Coenzyme A + PA(a-13:0/a-21:0); catalyst: 1-acyl-sn-glycerol-3-phosphate acyltransferase epsilon (AGPAT5)
4. Cytidine triphosphate + PA(a-13:0/a-21:0) => CDP-DG(a-13:0/a-21:0) + Pyrophosphate; catalyst: Phosphatidate cytidylyltransferase 2 (CDS2); EC 2.7.7.41
5. CDP-DG(a-13:0/a-21:0) + Glycerol 3-phosphate => Cytidine monophosphate + PGP(a-13:0/a-21:0); catalyst: CDP-diacylglycerol--glycerol-3-phosphate 3-phosphatidyltransferase, mitochondrial (PGS1); EC 2.7.8.5
6. PGP(a-13:0/a-21:0) + Water => PG(a-13:0/a-21:0) + Phosphate; catalyst: Phosphatidylglycerophosphatase and protein-tyrosine phosphatase 1 (PTPMT1)
7. PG(a-13:0/a-21:0) + CDP-DG(a-15:0/a-17:0) => Cytidine monophosphate + CL(a-13:0/a-21:0/a-15:0/a-17:0); catalyst: Cardiolipin synthase (CRLS1)

## Linked pathways
Glycolysis via Dihydroxyacetone phosphate

## Proteins
Phosphatidate cytidylyltransferase 2 (CDS2, O95674); Cardiolipin synthase (CRLS1, Q9UJA2); CDP-diacylglycerol--glycerol-3-phosphate 3-phosphatidyltransferase, mitochondrial (PGS1, Q32NB8); Glycerol-3-phosphate acyltransferase 1, mitochondrial (GPAM, Q9HCL2); Glycerol-3-phosphate dehydrogenase [NAD(+)], cytoplasmic (GPD1, P21695); Phosphatidylglycerophosphatase and protein-tyrosine phosphatase 1 (PTPMT1, Q8WUK0); 1-acyl-sn-glycerol-3-phosphate acyltransferase epsilon (AGPAT5, Q9NUQ2)

## Metabolites
Anteisoheneicosanoyl-CoA; Anteisotridecanoyl-CoA; CDP-DG(a-13:0/a-21:0); CDP-DG(a-15:0/a-17:0); CL(a-13:0/a-21:0/a-15:0/a-17:0); Coenzyme A; Cytidine monophosphate; Cytidine triphosphate; Dihydroxyacetone phosphate; Glycerol 3-phosphate; Hydrogen Ion; LPA(a-13:0/0:0); NAD; NADH; PA(a-13:0/a-21:0); PG(a-13:0/a-21:0); PGP(a-13:0/a-21:0); Phosphate; Pyrophosphate; Water

## References
PMID 16678169, PMID 21173190, PMID 22409430, PMID 18238778, PMID 16460752, PMID 24549054, PMID 7772607, PMID 14702039, PMID 17974005